One subsystem of AGORA2 Shigella flexneri CCH060, a genome-scale metabolic model of Shigella flexneri CCH060, version 2.01: 29 reactions and 28 genes.

1. acyl-CoA dehydrogenase (Isobutiryl-CoA), EC 1.3.8.1
   2 isobutyryl-CoA(4-) + O2 -> 2 2-Methylprop-2-enoyl-CoA + 2 H2O  (cytosol)
   Genes: BE85_RS20215

2. dihydroxy-acid dehydratase (2,3-dihydroxy-3-methylbutanoate), EC 4.2.1.9
   (R)-2,3-Dihydroxy-3-methylbutanoate -> 3-methyl-2-oxobutanoate + H2O  (cytosol)
   Genes: 754091.3.4321.peg

3. 3-methyl-2-oxobutanoate synthase, EC 2.3.3.13, 4.1.3.12
   3-Carboxy-3-hydroxy-4-methylpentanoate + CoA + H+ <-> 3-methyl-2-oxobutanoate + Acetyl-CoA + H2O  (cytosol)
   Genes: 754091.3.149.peg

4. Valine Transaminase, EC 2.6.1.42, 2.6.1.6
   2-Oxoglutarate + L-valine <-> 3-methyl-2-oxobutanoate + L-glutamate  (cytosol)
   Genes: 754091.3.4322_18.peg

5. Valine-pyruvate aminotransferase, reversible, EC 2.6.1.66
   Pyruvate + L-valine <-> 3-methyl-2-oxobutanoate + L-alanine  (cytosol)
   Genes: 754091.3.4546.peg

6. Isoleucine Transaminase, EC 2.6.1.42
   2-Oxoglutarate + L-isoleucine <-> 3-methyl-2-oxopentanoate + L-glutamate  (cytosol)
   Genes: 754091.3.4322_18.peg

7. 2-oxoisovalerate dehydrogenase (acylating; 3-methyl-2-oxopentanoate), EC 1.2.1.25
   3-methyl-2-oxopentanoate + CoA + NAD+ -> 2-methylbutanoyl-CoA(4-) + CO2 + NADH  (cytosol)

8. (S)-2-methylbutanoyl-CoA:oxygen 2,3-oxidoreductase, EC 1.3.8.1
   2 2-methylbutanoyl-CoA(4-) + O2 -> 2 2-methylcrotonoyl-CoA(4-) + 2 H2O  (cytosol)
   Genes: BE85_RS20215

9. Leucine Transaminase, EC 2.6.1.42, 2.6.1.6, 2.6.1.67
   2-Oxoglutarate + L-leucine <-> 4-methyl-2-oxopentanoate + L-glutamate  (cytosol)
   Genes: 754091.3.4322_18.peg

10. 2-oxoisovalerate dehydrogenase (acylating; 4-methyl-2-oxopentaoate), EC 1.2.1.25
   4-methyl-2-oxopentanoate + CoA + NAD+ <-> CO2 + Isovaleryl-CoA + NADH  (cytosol)

11. 3 hydroxyisobutyrate dehydrogenase, EC 1.1.1.31
   3-hydroxy-2-methylpropanoate + NAD+ -> 2-methyl-3-oxopropanoate + H+ + NADH  (cytosol)
   Genes: BE85_RS09650 or BE85_RS03945

12. (2R,3S)-3-methylmalate:NAD+ oxidoreductase
   D-erythro-3-Methylmalate + NAD+ -> 2-Oxobutanoate + CO2 + NADH  (cytosol)
   Genes: 754091.3.148.peg

13. (S)-2-Aceto-2-hydroxybutanoate pyruvate-lyase (carboxylating), EC 2.2.1.6
   2-Oxobutanoate + Hydroxy ethyl Thiamin diphosphate <-> (S)-2-Aceto-2-hydroxybutanoate + Thiamine diphosphate  (cytosol)
   Genes: 754091.3.153_6.peg or 754091.3.154_7.peg or 754091.3.4323_7.peg or 754091.3.4324_6.peg or 754091.3.4408_7.peg or 754091.3.4409_6.peg

14. (S)-2-Aceto-2-hydroxybutanoate isomerase, EC 1.1.1.86, 5.4.99.3
   (S)-2-Aceto-2-hydroxybutanoate <-> (R)-3-Hydroxy-3-methyl-2-oxopentanoate  (cytosol)
   Genes: BE85_RS03580

15. (R)-2,3-Dihydroxy-3-methylpentanoate:NADP+ oxidoreductase, EC 1.1.1.86
   (R)-2,3-Dihydroxy-3-methylpentanoate + NADP+ <-> (R)-3-Hydroxy-3-methyl-2-oxopentanoate + H+ + NADPH  (cytosol)
   Genes: BE85_RS03580

16. ketol-acid reductoisomerase (2-Acetolactate), EC 1.1.1.86
   (S)-2-Aceto-2-hydroxybutanoate + H+ + NADPH <-> (R)-2,3-Dihydroxy-3-methylpentanoate + NADP+  (cytosol)
   Genes: 754091.3.4318.peg

17. Dihydroxy-acid dehydratase (2,3-dihydroxy-3-methylpentanoate), EC 4.2.1.9
   (R)-2,3-Dihydroxy-3-methylpentanoate -> 3-methyl-2-oxopentanoate + H2O  (cytosol)
   Genes: 754091.3.4321.peg

18. pyruvatethiamin diphosphate acetaldehydetransferase, EC 2.2.1.6
   H+ + Pyruvate + Thiamine diphosphate -> CO2 + Hydroxy ethyl Thiamin diphosphate  (cytosol)
   Genes: ((BE85_RS03555 or BE85_RS0125890 or BE85_RS20870) and (BE85_RS03175 or BE85_RS03550 or BE85_RS20875)) or BE85_RS20715

19. 2-Acetolactate pyruvate-lyase (carboxylating), EC 2.2.1.6
   (S)-2-Acetolactate + Thiamine diphosphate <-> Hydroxy ethyl Thiamin diphosphate + Pyruvate  (cytosol)
   Genes: 754091.3.153_6.peg or 754091.3.154_7.peg or 754091.3.4323_7.peg or 754091.3.4324_6.peg or 754091.3.4408_7.peg or 754091.3.4409_6.peg

20. Lipoamide synthase, EC 1.2.4.1
   S-Acetyldihydrolipoamide + Thiamine diphosphate -> Hydroxy ethyl Thiamin diphosphate + lipoamide  (cytosol)
   Genes: BE85_RS20715

21. 3-isopropylmalate dehydrogenase (EC 1.1.1.85)
   3-Carboxy-2-hydroxy-4-methylpentanoate + NAD+ <-> 3-Carboxy-4-methyl-2-oxopentanoate + H+ + NADH  (cytosol)
   Genes: 754091.3.148.peg

22. 2-Oxo-4-methyl-3-carboxypentanoate decarboxylation, EC 1.1.1.85
   3-Carboxy-4-methyl-2-oxopentanoate + H+ -> 4-methyl-2-oxopentanoate + CO2  (cytosol)

23. 3-isopropylmalate dehydratase, EC 4.2.1.33
   3-Carboxy-2-hydroxy-4-methylpentanoate <-> 2-Isopropylmaleate + H2O  (cytosol)
   Genes: 754091.3.146_16.peg or 754091.3.147_15.peg

24. 2-isopropylmalate hydratase, EC 4.2.1.33
   2-Isopropylmaleate + H2O <-> 3-Carboxy-3-hydroxy-4-methylpentanoate  (cytosol)
   Genes: 754091.3.146_16.peg or 754091.3.147_15.peg

25. ketol-acid reductoisomerase (2,3-dihydroxy-3-methylbutanoate), EC 1.1.1.86
   (R)-2,3-Dihydroxy-3-methylbutanoate + NADP+ <-> (S)-2-Acetolactate + H+ + NADPH  (cytosol)
   Genes: 754091.3.4318.peg

26. (S)-2-Acetolactate isomerase, EC 5.4.99.3, 1.1.1.86
   (S)-2-Acetolactate <-> 2-Oxo-3-hydroxyisovalerate  (cytosol)
   Genes: 754091.3.4318.peg

27. ketol-acid reductoisomerase (2,3-dihydroxy-3-methylbutanoate), EC 1.1.1.86
   (R)-2,3-Dihydroxy-3-methylbutanoate + NADP+ <-> 2-Oxo-3-hydroxyisovalerate + H+ + NADPH  (cytosol)
   Genes: 754091.3.4318.peg

28. 2-Methylacetyl-CoA thiolase, EC 2.3.1.16
   2-methylacetoacetyl-CoA(4-) + CoA -> Acetyl-CoA + Propanoyl-CoA  (cytosol)
   Genes: BE85_RS03940 or BE85_RS09645

29. Methylmalonyl Coenzyme A Decarboxylase, EC 4.1.1.9
   H+ + (S)-methylmalonyl-CoA(5-) -> CO2 + Propanoyl-CoA  (cytosol)
   Genes: BE85_RS06410

Genes: BE85_RS03580, 754091.3.149.peg, 754091.3.153_6.peg, 754091.3.154_7.peg, 754091.3.4323_7.peg, 754091.3.4324_6.peg, 754091.3.4408_7.peg, 754091.3.4409_6.peg, BE85_RS03555, BE85_RS0125890, BE85_RS20870, BE85_RS03175, BE85_RS03550, BE85_RS20875, BE85_RS20715, BE85_RS20215, 754091.3.4318.peg, 754091.3.4321.peg, BE85_RS09650, BE85_RS03945, 754091.3.4322_18.peg, 754091.3.148.peg, 754091.3.146_16.peg, 754091.3.147_15.peg, BE85_RS03940, BE85_RS09645, BE85_RS06410, 754091.3.4546.peg

Subsystem: Valine, leucine, and isoleucine metabolism